Pathway: Lipopolysaccharide biosynthesis - Hydrogenophaga sp. ANAO-22
KEGG pathway hyda00540
Organism: Hydrogenophaga sp. ANAO-22 (Prokaryotes > Bacteria > Betaproteobacteria > Hydrogenophaga)
The steps and any description are KEGG's general ones. This genome's genes are matched to them by orthology.
Class: Metabolism > Glycan biosynthesis and metabolism

## KDO2-lipid A biosynthesis, Raetz pathway, LpxL-LpxM type (module M00060, partly present)
(1) UDP-N-acetyl-alpha-D-glucosamine => UDP-3-O-(3-hydroxytetradecanoyl)-N-acetylglucosamine. (3R)-3-Hydroxytetradecanoyl-[acyl-carrier protein] + UDP-N-acetyl-alpha-D-glucosamine <=> Acyl-carrier protein + UDP-3-O-(3-hydroxytetradecanoyl)-N-acetylglucosamine (R04567, EC 2.3.1.129). Catalysed by UDP-N-acetylglucosamine acyltransferase: lpxA (ABSY19_01635).
(2) UDP-3-O-(3-hydroxytetradecanoyl)-N-acetylglucosamine => UDP-3-O-(3-hydroxytetradecanoyl)-D-glucosamine. UDP-3-O-(3-hydroxytetradecanoyl)-N-acetylglucosamine + H2O <=> UDP-3-O-(3-hydroxytetradecanoyl)-D-glucosamine + Acetate (R04587, EC 3.5.1.108). Catalysed by UDP-3-O-[3-hydroxymyristoyl] N-acetylglucosamine deacetylase: lpxC (ABSY19_18740).
(3) UDP-3-O-(3-hydroxytetradecanoyl)-D-glucosamine => UDP-2,3-bis(3-hydroxytetradecanoyl)glucosamine. UDP-3-O-(3-hydroxytetradecanoyl)-D-glucosamine + (3R)-3-Hydroxytetradecanoyl-[acyl-carrier protein] <=> UDP-2,3-bis(3-hydroxytetradecanoyl)glucosamine + Acyl-carrier protein (R04550, EC 2.3.1.191). Catalysed by UDP-3-O-[3-hydroxymyristoyl] glucosamine N-acyltransferase: lpxD (ABSY19_01645).
(4) UDP-2,3-bis(3-hydroxytetradecanoyl)glucosamine => Lipid X. UDP-2,3-bis(3-hydroxytetradecanoyl)glucosamine + H2O <=> UMP + Lipid X (R04549, EC 3.6.1.54). Catalysed by UDP-2,3-diacylglucosamine hydrolase: ABSY19_02770.
(5) UDP-2,3-bis(3-hydroxytetradecanoyl)glucosamine + Lipid X => Lipid A disaccharide. UDP-2,3-bis(3-hydroxytetradecanoyl)glucosamine + Lipid X <=> UDP + Lipid A disaccharide (R04606, EC 2.4.1.182). Catalysed by lipid-A-disaccharide synthase: lpxB (ABSY19_01630).
(6) Lipid A disaccharide => 2,3,2'3'-Tetrakis(3-hydroxytetradecanoyl)-D-glucosaminyl-1,6-beta-D-glucosamine 1,4'-bisphosphate. ATP + Lipid A disaccharide <=> ADP + 2,3,2'3'-Tetrakis(3-hydroxytetradecanoyl)-D-glucosaminyl-1,6-beta-D-glucosamine 1,4'-bisphosphate (R04657, EC 2.7.1.130). Catalysed by tetraacyldisaccharide 4'-kinase: lpxK (ABSY19_27750).
(7) 2,3,2'3'-Tetrakis(3-hydroxytetradecanoyl)-D-glucosaminyl-1,6-beta-D-glucosamine 1,4'-bisphosphate => 3-Deoxy-D-manno-octulosonyl-lipid IV(A). 2,3,2'3'-Tetrakis(3-hydroxytetradecanoyl)-D-glucosaminyl-1,6-beta-D-glucosamine 1,4'-bisphosphate + CMP-3-deoxy-D-manno-octulosonate <=> 3-Deoxy-D-manno-octulosonyl-lipid IV(A) + CMP (R04658, EC 2.4.99.12). Catalysed by 3-deoxy-D-manno-octulosonic-acid transferase: ABSY19_05410.
(8) 3-Deoxy-D-manno-octulosonyl-lipid IV(A) => KDO2-lipid IVA. 3-Deoxy-D-manno-octulosonyl-lipid IV(A) + CMP-3-deoxy-D-manno-octulosonate <=> KDO2-lipid IVA + CMP (R05074, EC 2.4.99.13). Catalysed by 3-deoxy-D-manno-octulosonic-acid transferase: ABSY19_05410.
(9) KDO2-lipid IVA => Lauroyl-KDO2-lipid IV(A). Dodecanoyl-[acyl-carrier protein] + KDO2-lipid IVA <=> Lauroyl-KDO2-lipid IV(A) + Acyl-carrier protein (R05146, EC 2.3.1.241). Catalysed by Kdo2-lipid IVA lauroyltransferase/acyltransferase: ABSY19_08910.
(10) Lauroyl-KDO2-lipid IV(A) => KDO2-lipid A. Reaction R05075. No gene is listed for this step.

## Further reactions
  Octadecanoyl-[acyl-carrier protein] + H. pylori KDO2-lipid IVA <=> Stearoyl-KDO2-lipid IVA + Acyl-carrier protein (R12193, EC 2.3.1.-). Catalysed by Kdo2-lipid IVA lauroyltransferase/acyltransferase: ABSY19_08910.
  3-Deoxy-D-manno-octulosonyl-lipid IV(A) + CMP-3-deoxy-D-manno-octulosonate <=> Di[3-deoxy-D-manno-octulosonyl]-lipid IV(A) + CMP (R06285, EC 2.4.99.13). Catalysed by 3-deoxy-D-manno-octulosonic-acid transferase: ABSY19_05410.

## Other genes on the map
  ABSY19_08905: lipid
  ABSY19_15645: phosphoethanolamine--lipid
  ABSY19_05415
